One subsystem of SRR9206141.asm1 (Gibbons-Lab/2021_microbiome_course_data), a genome-scale metabolic model of an organism or community that the file does not name: 6 reactions and 4 genes.
The model file names no subsystems; reactions are grouped by the subsystem or pathway that their identifiers have in BiGG, VMH, KEGG or MetaCyc, so a group may be only a fragment of its pathway.

1. DACL
   4-aminobenzoate-glutamate + H2O + H+ ⇌ 4-Aminobenzoate + D-Glutamate  (cytosol)

2. Dihydropteroate synthase
   2 Amino 4 hydroxy 6 hydroxymethyl 7 8 dihydropteridine + 4-Aminobenzoate → Dihydropteroate + H2O  (cytosol)
   Genes: k141_56_47

3. Dihydrofolate:NAD+ oxidoreductase, EC 1.5.1.3
   Folate + H+ + NADH → 7,8-Dihydrofolate + NAD+  (cytosol)
   Genes: k141_112_136

4. Dihydroneopterin aldolase
   Dihydroneopterin → 2 Amino 4 hydroxy 6 hydroxymethyl 7 8 dihydropteridine + Glycolaldehyde  (cytosol)
   Genes: k141_130_100 or k141_1_13

5. 5,6,7,8-Tetrahydrofolate:NAD+ oxidoreductase, EC 1.5.1.3
   Folate + 2 H+ + 2 NADH → 2 NAD+ + 5,6,7,8-Tetrahydrofolate  (cytosol)
   Genes: k141_112_136

6. 5,6,7,8-Tetrahydrofolate:NADP+ oxidoreductase, EC 1.5.1.3
   Folate + 2 H+ + 2 NADPH → 2 NADP+ + 5,6,7,8-Tetrahydrofolate  (cytosol)
   Genes: k141_112_136

Genes: k141_112_136, k141_130_100, k141_1_13, k141_56_47

Subsystem: Folate biosynthesis